A KEGG organism pathway
Organism: Enterobacter sp. HNDS-6 (Prokaryotes > Bacteria > Enterobacteria > Enterobacter)
The steps and any description are KEGG's general ones. This genome's genes are matched to them by orthology.
Only part of this genome's gene assignments is listed here.

Reaction sequence 1 (genes listed for only part of it):
1) 5-Phospho-alpha-D-ribose 1-diphosphate => 1-(5-Phospho-D-ribosyl)-ATP. 1-(5-Phospho-D-ribosyl)-ATP + Diphosphate <=> ATP + 5-Phospho-alpha-D-ribose 1-diphosphate (R01071, EC 2.4.2.17). Catalysed by ATP phosphoribosyltransferase: hisG (ABFI50_01450).
2) 1-(5-Phospho-D-ribosyl)-ATP => Phosphoribosyl-AMP. 1-(5-Phospho-D-ribosyl)-ATP + H2O <=> Phosphoribosyl-AMP + Diphosphate (R04035, EC 3.6.1.31). Catalysed by phosphoribosyl-AMP cyclohydrolase / phosphoribosyl-ATP pyrophosphohydrolase: hisIE (ABFI50_01485).
3) Phosphoribosyl-AMP => 5-(5-Phospho-D-ribosylaminoformimino)-1-(5-phosphoribosyl)-imidazole-4-carboxamide. Phosphoribosyl-AMP + H2O <=> 5-(5-Phospho-D-ribosylaminoformimino)-1-(5-phosphoribosyl)-imidazole-4-carboxamide (R04037, EC 3.5.4.19). Catalysed by phosphoribosyl-AMP cyclohydrolase / phosphoribosyl-ATP pyrophosphohydrolase: hisIE.
4) 5-(5-Phospho-D-ribosylaminoformimino)-1-(5-phosphoribosyl)-imidazole-4-carboxamide => N-(5'-Phospho-D-1'-ribulosylformimino)-5-amino-1-(5''-phospho-D-ribosyl)-4-imidazolecarboxamide. Reaction R04640.
5) N-(5'-Phospho-D-1'-ribulosylformimino)-5-amino-1-(5''-phospho-D-ribosyl)-4-imidazolecarboxamide => D-erythro-1-(Imidazol-4-yl)glycerol 3-phosphate. N-(5'-Phospho-D-1'-ribulosylformimino)-5-amino-1-(5''-phospho-D-ribosyl)-4-imidazolecarboxamide + L-Glutamine <=> D-erythro-1-(Imidazol-4-yl)glycerol 3-phosphate + 1-(5'-Phosphoribosyl)-5-amino-4-imidazolecarboxamide + L-Glutamate (R04558, EC 4.3.2.10). Catalysed by imidazole glycerol-phosphate synthase subunit HisH: hisH (ABFI50_01470).
6) D-erythro-1-(Imidazol-4-yl)glycerol 3-phosphate => 3-(Imidazol-4-yl)-2-oxopropyl phosphate. D-erythro-1-(Imidazol-4-yl)glycerol 3-phosphate <=> 3-(Imidazol-4-yl)-2-oxopropyl phosphate + H2O (R03457, EC 4.2.1.19). Catalysed by imidazoleglycerol-phosphate dehydratase / histidinol-phosphatase: hisB (ABFI50_01465).
7) 3-(Imidazol-4-yl)-2-oxopropyl phosphate => L-Histidinol phosphate. L-Histidinol phosphate + 2-Oxoglutarate <=> 3-(Imidazol-4-yl)-2-oxopropyl phosphate + L-Glutamate (R03243, EC 2.6.1.9). Catalysed by histidinol-phosphate aminotransferase: hisC (ABFI50_01460).
8) L-Histidinol phosphate => L-Histidinol. L-Histidinol phosphate + H2O <=> L-Histidinol + Orthophosphate (R03013, EC 3.1.3.15). Catalysed by imidazoleglycerol-phosphate dehydratase / histidinol-phosphatase: hisB.
9) L-Histidinol => L-Histidinal. L-Histidinol + NAD+ <=> L-Histidinal + NADH + H+ (R03012, EC 1.1.1.23). Catalysed by histidinol dehydrogenase: hisD (ABFI50_01455).
10) L-Histidinal => L-Histidine. L-Histidinal + H2O + NAD+ <=> L-Histidine + NADH + H+ (R01163, EC 1.1.1.23). Catalysed by histidinol dehydrogenase: hisD.

Reaction sequence 2 (genes listed for only part of it):
1) L-Aspartate => 4-Phospho-L-aspartate. ATP + L-Aspartate <=> ADP + 4-Phospho-L-aspartate (R00480, EC 2.7.2.4). Catalysed by aspartate kinase: lysC (ABFI50_10370); bifunctional aspartokinase / homoserine dehydrogenase 1: thrA (ABFI50_12415).
2) 4-Phospho-L-aspartate => L-Aspartate 4-semialdehyde. L-Aspartate 4-semialdehyde + Orthophosphate + NADP+ <=> 4-Phospho-L-aspartate + NADPH + H+ (R02291, EC 1.2.1.11). Catalysed by aspartate-semialdehyde dehydrogenase: asd (ABFI50_07720).
3) L-Aspartate 4-semialdehyde => (2S,4S)-4-Hydroxy-2,3,4,5-tetrahydrodipicolinate. Reaction R10147.
4) (2S,4S)-4-Hydroxy-2,3,4,5-tetrahydrodipicolinate => 2,3,4,5-Tetrahydrodipicolinate. 2,3,4,5-Tetrahydrodipicolinate + NAD+ + H2O <=> (2S,4S)-4-Hydroxy-2,3,4,5-tetrahydrodipicolinate + NADH + H+ (R04198, EC 1.17.1.8). Catalysed by 4-hydroxy-tetrahydrodipicolinate reductase: dapB (ABFI50_12520). Alternatively: 2,3,4,5-Tetrahydrodipicolinate + NADP+ + H2O <=> (2S,4S)-4-Hydroxy-2,3,4,5-tetrahydrodipicolinate + NADPH + H+ (R04199, EC 1.17.1.8). Catalysed by 4-hydroxy-tetrahydrodipicolinate reductase: dapB.
5) 2,3,4,5-Tetrahydrodipicolinate => N-Succinyl-2-L-amino-6-oxoheptanedioate. Succinyl-CoA + 2,3,4,5-Tetrahydrodipicolinate + H2O <=> CoA + N-Succinyl-2-L-amino-6-oxoheptanedioate (R04365, EC 2.3.1.117). Catalysed by 2,3,4,5-tetrahydropyridine-2,6-dicarboxylate N-succinyltransferase: dapD (ABFI50_13185).
6) N-Succinyl-2-L-amino-6-oxoheptanedioate => N-Succinyl-LL-2,6-diaminoheptanedioate. Reaction R04475.
7) N-Succinyl-LL-2,6-diaminoheptanedioate => LL-2,6-Diaminoheptanedioate. N-Succinyl-LL-2,6-diaminoheptanedioate + H2O <=> Succinate + LL-2,6-Diaminoheptanedioate (R02734, EC 3.5.1.18). Catalysed by succinyl-diaminopimelate desuccinylase: dapE (ABFI50_03135).
8) LL-2,6-Diaminoheptanedioate <=> meso-2,6-Diaminoheptanedioate (R02735, EC 5.1.1.7). Catalysed by diaminopimelate epimerase: dapF (ABFI50_08245).
9) meso-2,6-Diaminoheptanedioate => L-Lysine. Reaction R00451.

Reaction sequence 3:
1) L-Aspartate => 4-Phospho-L-aspartate. Reaction R00480 (lysC, thrA), as in step 1 of reaction sequence 2.
2) 4-Phospho-L-aspartate => L-Aspartate 4-semialdehyde. Reaction R02291 (asd), as in step 2 of reaction sequence 2.
3) L-Aspartate 4-semialdehyde => L-Homoserine. L-Homoserine + NAD+ <=> L-Aspartate 4-semialdehyde + NADH + H+ (R01773, EC 1.1.1.3). Catalysed by bifunctional aspartokinase / homoserine dehydrogenase 1: thrA. Alternatively: L-Homoserine + NADP+ <=> L-Aspartate 4-semialdehyde + NADPH + H+ (R01775, EC 1.1.1.3). Catalysed by bifunctional aspartokinase / homoserine dehydrogenase 1: thrA.
4) L-Homoserine => O-Phospho-L-homoserine. ATP + L-Homoserine <=> ADP + O-Phospho-L-homoserine (R01771, EC 2.7.1.39). Catalysed by homoserine kinase: thrB (ABFI50_12420).
5) O-Phospho-L-homoserine => L-Threonine. O-Phospho-L-homoserine + H2O <=> L-Threonine + Orthophosphate (R01466, EC 4.2.3.1). Catalysed by threonine synthase: thrC (ABFI50_12425).

Reaction sequence 4 (genes listed for only part of it):
1) Phosphoenolpyruvate + D-Erythrose 4-phosphate => 2-Dehydro-3-deoxy-D-arabino-heptonate 7-phosphate. Phosphoenolpyruvate + D-Erythrose 4-phosphate + H2O <=> 2-Dehydro-3-deoxy-D-arabino-heptonate 7-phosphate + Orthophosphate (R01826, EC 2.5.1.54). Catalysed by 3-deoxy-7-phosphoheptulonate synthase: aroF (ABFI50_03815), aroG (ABFI50_15680), aroH (ABFI50_18255).
2) 2-Dehydro-3-deoxy-D-arabino-heptonate 7-phosphate => 3-Dehydroquinate. 2-Dehydro-3-deoxy-D-arabino-heptonate 7-phosphate <=> 3-Dehydroquinate + Orthophosphate (R03083, EC 4.2.3.4). Catalysed by 3-dehydroquinate synthase: aroB (ABFI50_07530).
3) 3-Dehydroquinate => 3-Dehydroshikimate. 3-Dehydroquinate <=> 3-Dehydroshikimate + H2O (R03084, EC 4.2.1.10). Catalysed by 3-dehydroquinate dehydratase II: aroQ (ABFI50_06875).
4) 3-Dehydroshikimate => Shikimate. Reaction R02413.
5) Shikimate => Shikimate 3-phosphate. ATP + Shikimate <=> ADP + Shikimate 3-phosphate (R02412, EC 2.7.1.71). Catalysed by shikimate kinase: aroK (ABFI50_07535), aroL (ABFI50_13835).
6) Shikimate 3-phosphate => 5-O-(1-Carboxyvinyl)-3-phosphoshikimate. Phosphoenolpyruvate + Shikimate 3-phosphate <=> Orthophosphate + 5-O-(1-Carboxyvinyl)-3-phosphoshikimate (R03460, EC 2.5.1.19). Catalysed by 3-phosphoshikimate 1-carboxyvinyltransferase: aroA (ABFI50_16630).
7) 5-O-(1-Carboxyvinyl)-3-phosphoshikimate => Chorismate. Reaction R01714.

Reaction sequence 5 (genes listed for only part of it):
1) L-Threonine => 2-Oxobutanoate. L-Threonine <=> 2-Oxobutanoate + Ammonia (R00996, EC 4.3.1.19). Catalysed by threonine dehydratase: tdcB (ABFI50_06230), ilvA (ABFI50_08400).
2) 2-Oxobutanoate => (S)-2-Aceto-2-hydroxybutanoate. Pyruvate + 2-Oxobutanoate <=> (S)-2-Aceto-2-hydroxybutanoate + CO2 (R08648, EC 2.2.1.6). Catalysed by acetolactate synthase I/III small subunit: ilvN (ABFI50_09405), ilvN (ABFI50_12700); acetolactate synthase II small subunit: ilvM (ABFI50_08415).
3) (S)-2-Aceto-2-hydroxybutanoate <=> (R)-3-Hydroxy-3-methyl-2-oxopentanoate (R05069, EC 1.1.1.86). Catalysed by ketol-acid reductoisomerase: ilvC (ABFI50_08390).
4) (R)-3-Hydroxy-3-methyl-2-oxopentanoate => (R)-2,3-Dihydroxy-3-methylpentanoate. (R)-2,3-Dihydroxy-3-methylpentanoate + NADP+ <=> (R)-3-Hydroxy-3-methyl-2-oxopentanoate + NADPH + H+ (R05068, EC 1.1.1.86). Catalysed by ketol-acid reductoisomerase: ilvC.
5) (R)-2,3-Dihydroxy-3-methylpentanoate => (S)-3-Methyl-2-oxopentanoic acid. Reaction R05070.
6) (S)-3-Methyl-2-oxopentanoic acid <=> L-Isoleucine. L-Isoleucine + 2-Oxoglutarate <=> (S)-3-Methyl-2-oxopentanoic acid + L-Glutamate (R02199, EC 2.6.1.42). Catalysed by branched-chain amino acid aminotransferase: ilvE (ABFI50_08410).

Reaction sequence 6 (genes listed for only part of it):
1) Chorismate => Anthranilate. Chorismate + Ammonia <=> Anthranilate + Pyruvate + H2O (R00985, EC 4.1.3.27). Catalysed by anthranilate synthase/phosphoribosyltransferase: trpD (ABFI50_21285). Alternatively: Chorismate + L-Glutamine <=> Anthranilate + Pyruvate + L-Glutamate (R00986, EC 4.1.3.27). Catalysed by anthranilate synthase/phosphoribosyltransferase: trpD.
2) Anthranilate => N-(5-Phospho-D-ribosyl)anthranilate. N-(5-Phospho-D-ribosyl)anthranilate + Diphosphate <=> Anthranilate + 5-Phospho-alpha-D-ribose 1-diphosphate (R01073, EC 2.4.2.18). Catalysed by anthranilate synthase/phosphoribosyltransferase: trpD.
3) N-(5-Phospho-D-ribosyl)anthranilate => 1-(2-Carboxyphenylamino)-1-deoxy-D-ribulose 5-phosphate. Reaction R03509.
4) 1-(2-Carboxyphenylamino)-1-deoxy-D-ribulose 5-phosphate => Indoleglycerol phosphate. Reaction R03508.
5) Indoleglycerol phosphate => L-Tryptophan. L-Serine + Indoleglycerol phosphate <=> L-Tryptophan + D-Glyceraldehyde 3-phosphate + H2O (R02722, EC 4.2.1.20). Catalysed by tryptophan synthase alpha chain: trpA (ABFI50_21300).

Reaction sequence 7 (genes listed for only part of it):
1) D-Fructose 6-phosphate + D-Glyceraldehyde 3-phosphate <=> D-Erythrose 4-phosphate + D-Xylulose 5-phosphate (R01067, EC 2.2.1.1). Catalysed by transketolase: tkt (ABFI50_03100), tkt (ABFI50_05160).
2) D-Erythrose 4-phosphate + D-Fructose 6-phosphate <=> Sedoheptulose 7-phosphate + D-Glyceraldehyde 3-phosphate. Sedoheptulose 7-phosphate + D-Glyceraldehyde 3-phosphate <=> D-Erythrose 4-phosphate + D-Fructose 6-phosphate (R08575, EC 2.2.1.2). Catalysed by transaldolase: tal (ABFI50_03095), tal (ABFI50_12445).
3) Sedoheptulose 7-phosphate + D-Glyceraldehyde 3-phosphate <=> D-Ribose 5-phosphate + D-Xylulose 5-phosphate (R01641, EC 2.2.1.1). Catalysed by transketolase: tkt.
4) D-Xylulose 5-phosphate <=> D-Ribulose 5-phosphate. Reaction R01529.
5) D-Ribulose 5-phosphate <=> D-Ribose 5-phosphate. D-Ribose 5-phosphate <=> D-Ribulose 5-phosphate (R01056, EC 5.3.1.6). Catalysed by ribose 5-phosphate isomerase A: rpiA (ABFI50_05120).

Reaction sequence 8:
1) Chorismate <=> Prephenate (R01715, EC 5.4.99.5). Catalysed by chorismate mutase / prephenate dehydratase: pheA (ABFI50_03800); chorismate mutase / prephenate dehydrogenase: tyrA (ABFI50_03810).
2) Prephenate => Phenylpyruvate. Prephenate <=> Phenylpyruvate + H2O + CO2 (R01373, EC 4.2.1.51). Catalysed by chorismate mutase / prephenate dehydratase: pheA.
3) Phenylpyruvate => L-Phenylalanine. L-Phenylalanine + 2-Oxoglutarate <=> Phenylpyruvate + L-Glutamate (R00694, EC 2.6.1.1, 2.6.1.57, 2.6.1.9). Catalysed by aspartate aminotransferase: aspC (ABFI50_16725); histidinol-phosphate aminotransferase: hisC; aromatic-amino-acid transaminase: tyrB (ABFI50_10660).

Reaction sequence 9:
1) Chorismate => Prephenate. Reaction R01715 (pheA, tyrA), as in step 1 of reaction sequence 8.
2) Prephenate => 3-(4-Hydroxyphenyl)pyruvate. Prephenate + NAD+ <=> 3-(4-Hydroxyphenyl)pyruvate + CO2 + NADH + H+ (R01728, EC 1.3.1.12). Catalysed by chorismate mutase / prephenate dehydrogenase: tyrA.
3) 3-(4-Hydroxyphenyl)pyruvate => L-Tyrosine. L-Tyrosine + 2-Oxoglutarate <=> 3-(4-Hydroxyphenyl)pyruvate + L-Glutamate (R00734, EC 2.6.1.1, 2.6.1.57, 2.6.1.9). Catalysed by aspartate aminotransferase: aspC; histidinol-phosphate aminotransferase: hisC; aromatic-amino-acid transaminase: tyrB.

Reaction sequence 10:
1) L-Glutamate => L-Glutamyl 5-phosphate. ATP + L-Glutamate <=> ADP + L-Glutamyl 5-phosphate (R00239, EC 2.7.2.11). Catalysed by glutamate 5-kinase: proB (ABFI50_13570).
2) L-Glutamyl 5-phosphate => L-Glutamate 5-semialdehyde. L-Glutamate 5-semialdehyde + Orthophosphate + NADP+ <=> L-Glutamyl 5-phosphate + NADPH + H+ (R03313, EC 1.2.1.41). Catalysed by glutamate-5-semialdehyde dehydrogenase: proA (ABFI50_13575).
3) L-Glutamate 5-semialdehyde => (S)-1-Pyrroline-5-carboxylate. L-Glutamate 5-semialdehyde <=> (S)-1-Pyrroline-5-carboxylate + H2O (R03314). Non-enzymatic.
4) (S)-1-Pyrroline-5-carboxylate => L-Proline. L-Proline + NADP+ <=> (S)-1-Pyrroline-5-carboxylate + NADPH + H+ (R01251, EC 1.5.1.2). Catalysed by pyrroline-5-carboxylate reductase: proC (ABFI50_13825).

Reaction sequence 11:
1) Carbamoyl phosphate + L-Ornithine => L-Citrulline. Carbamoyl phosphate + L-Ornithine <=> Orthophosphate + L-Citrulline (R01398, EC 2.1.3.3). Catalysed by ornithine carbamoyltransferase: argF (ABFI50_11620), argF (ABFI50_11665).
2) L-Citrulline + L-Aspartate => N-(L-Arginino)succinate. ATP + L-Citrulline + L-Aspartate <=> AMP + Diphosphate + N-(L-Arginino)succinate (R01954, EC 6.3.4.5). Catalysed by argininosuccinate synthase: argG (ABFI50_06455).
3) N-(L-Arginino)succinate => L-Arginine + Fumarate. N-(L-Arginino)succinate <=> Fumarate + L-Arginine (R01086, EC 4.3.2.1). Catalysed by argininosuccinate lyase: argH (ABFI50_08515).

Reaction sequence 12 (genes listed for only part of it):
1) Oxaloacetate + Acetyl-CoA => Citrate. Reaction R00351.
2) Citrate => Isocitrate. Citrate <=> cis-Aconitate + H2O (R01325, EC 4.2.1.3). Catalysed by aconitate hydratase 2 / 2-methylisocitrate dehydratase: acnB (ABFI50_12910). Then: Isocitrate <=> cis-Aconitate + H2O (R01900, EC 4.2.1.3). Catalysed by aconitate hydratase 2 / 2-methylisocitrate dehydratase: acnB. Alternatively: Citrate <=> Isocitrate (R01324, EC 4.2.1.3). Catalysed by aconitate hydratase 2 / 2-methylisocitrate dehydratase: acnB.
3) Isocitrate => 2-Oxoglutarate. Isocitrate + NADP+ <=> Oxalosuccinate + NADPH + H+ (R01899, EC 1.1.1.42). Catalysed by isocitrate dehydrogenase: icd (ABFI50_17775). Then: Oxalosuccinate <=> 2-Oxoglutarate + CO2 (R00268, EC 1.1.1.42). Catalysed by isocitrate dehydrogenase: icd. Alternatively: Isocitrate + NADP+ <=> 2-Oxoglutarate + CO2 + NADPH + H+ (R00267, EC 1.1.1.42). Catalysed by isocitrate dehydrogenase: icd.

Reaction sequence 13 (genes listed for only part of it):
1) Pyruvate => (S)-2-Acetolactate. (S)-2-Acetolactate + CO2 <=> 2 Pyruvate (R00226, EC 2.2.1.6). Catalysed by acetolactate synthase I/III small subunit: ilvN; acetolactate synthase II small subunit: ilvM.
2) (S)-2-Acetolactate <=> 3-Hydroxy-3-methyl-2-oxobutanoic acid (R05071, EC 1.1.1.86). Catalysed by ketol-acid reductoisomerase: ilvC.
3) 3-Hydroxy-3-methyl-2-oxobutanoic acid => (R)-2,3-Dihydroxy-3-methylbutanoate. (R)-2,3-Dihydroxy-3-methylbutanoate + NADP+ <=> 3-Hydroxy-3-methyl-2-oxobutanoic acid + NADPH + H+ (R04440, EC 1.1.1.86). Catalysed by ketol-acid reductoisomerase: ilvC.
- Alternative to steps 2-3: (S)-2-Acetolactate => (R)-2,3-Dihydroxy-3-methylbutanoate. (R)-2,3-Dihydroxy-3-methylbutanoate + NADP+ <=> (S)-2-Acetolactate + NADPH + H+ (R04439, EC 1.1.1.86). Catalysed by ketol-acid reductoisomerase: ilvC.
4) (R)-2,3-Dihydroxy-3-methylbutanoate => 3-Methyl-2-oxobutanoic acid. Reaction R04441.
5) 3-Methyl-2-oxobutanoic acid <=> L-Valine. L-Valine + 2-Oxoglutarate <=> 3-Methyl-2-oxobutanoic acid + L-Glutamate (R01214, EC 2.6.1.42). Catalysed by branched-chain amino acid aminotransferase: ilvE.
6) New starting compound: 2-Oxobutanoate => (S)-2-Aceto-2-hydroxybutanoate. Reaction R08648 (ilvN, ilvM), as in step 2 of reaction sequence 5.
7) (S)-2-Aceto-2-hydroxybutanoate => (R)-3-Hydroxy-3-methyl-2-oxopentanoate. Reaction R05069 (ilvC), as in step 3 of reaction sequence 5.
8) (R)-3-Hydroxy-3-methyl-2-oxopentanoate => (R)-2,3-Dihydroxy-3-methylpentanoate. Reaction R05068 (ilvC), as in step 4 of reaction sequence 5.
9) (R)-2,3-Dihydroxy-3-methylpentanoate => (S)-3-Methyl-2-oxopentanoic acid. Reaction R05070.
10) (S)-3-Methyl-2-oxopentanoic acid <=> L-Isoleucine. Reaction R02199 (ilvE), as in step 6 of reaction sequence 5.

Reaction sequence 14 (genes listed for only part of it):
1) L-Aspartate => 4-Phospho-L-aspartate. Reaction R00480 (lysC, thrA), as in step 1 of reaction sequence 2.
2) 4-Phospho-L-aspartate => L-Aspartate 4-semialdehyde. Reaction R02291 (asd), as in step 2 of reaction sequence 2.
3) L-Aspartate 4-semialdehyde => L-Homoserine. Reaction R01773 (thrA), as in step 3 of reaction sequence 3. Alternatively: Reaction R01775 (thrA), as in step 3 of reaction sequence 3.
4) L-Homoserine => O-Succinyl-L-homoserine. Reaction R01777.
5) O-Succinyl-L-homoserine => L-Cystathionine. O-Succinyl-L-homoserine + L-Cysteine <=> L-Cystathionine + Succinate (R03260, EC 2.5.1.48). Catalysed by cystathionine gamma-synthase: metB (ABFI50_08570).
6) From the product of step 3: L-Homoserine => O-Phospho-L-homoserine. Reaction R01771 (thrB), as in step 4 of reaction sequence 3.
7) O-Phospho-L-homoserine => L-Cystathionine. Reaction R13363.
8) L-Cystathionine => L-Homocysteine. L-Cystathionine + H2O <=> L-Homocysteine + Ammonia + Pyruvate (R01286, EC 4.4.1.13). Catalysed by cysteine-S-conjugate beta-lyase: metC (ABFI50_05580).
9) L-Homocysteine => L-Methionine. 5-Methyltetrahydropteroyltri-L-glutamate + L-Homocysteine <=> Tetrahydropteroyltri-L-glutamate + L-Methionine (R04405, EC 2.1.1.14). Catalysed by 5-methyltetrahydropteroyltriglutamate--homocysteine methyltransferase: ABFI50_19475.

Reaction sequence 15 (genes listed for only part of it):
1) Glycerone phosphate <=> D-Glyceraldehyde 3-phosphate. D-Glyceraldehyde 3-phosphate <=> Glycerone phosphate (R01015, EC 5.3.1.1). Catalysed by triosephosphate isomerase (TIM): tpiA (ABFI50_08655).
2) D-Glyceraldehyde 3-phosphate <=> 3-Phospho-D-glyceroyl phosphate. D-Glyceraldehyde 3-phosphate + Orthophosphate + NAD+ <=> 3-Phospho-D-glyceroyl phosphate + NADH + H+ (R01061, EC 1.2.1.12). Catalysed by glyceraldehyde 3-phosphate dehydrogenase (phosphorylating): gap (ABFI50_00175), gapA (ABFI50_17880), gap (ABFI50_19530).
3) 3-Phospho-D-glyceroyl phosphate <=> 3-Phospho-D-glycerate. ATP + 3-Phospho-D-glycerate <=> ADP + 3-Phospho-D-glyceroyl phosphate (R01512, EC 2.7.2.3). Catalysed by phosphoglycerate kinase: pgk (ABFI50_05150).
4) 3-Phospho-D-glycerate <=> 2-Phospho-D-glycerate. 2-Phospho-D-glycerate <=> 3-Phospho-D-glycerate (R01518, EC 5.4.2.11, 5.4.2.12). Catalysed by 2,3-bisphosphoglycerate-dependent phosphoglycerate mutase: gpmA (ABFI50_15685); 2,3-bisphosphoglycerate-independent phosphoglycerate mutase: gpmM (ABFI50_09820); 2,3-bisphosphoglycerate-dependent phosphoglycerate mutase: gpmB (ABFI50_12365).
5) 2-Phospho-D-glycerate <=> Phosphoenolpyruvate. Reaction R00658.
6) Phosphoenolpyruvate => Pyruvate. ATP + Pyruvate <=> ADP + Phosphoenolpyruvate (R00200, EC 2.7.1.40). Catalysed by pyruvate kinase: pyk (ABFI50_00535), pykF (ABFI50_18415).

Reaction sequence 16 (genes listed for only part of it):
1) L-Glutamate => N-Acetyl-L-glutamate. Acetyl-CoA + L-Glutamate <=> CoA + N-Acetyl-L-glutamate (R00259, EC 2.3.1.1). Catalysed by amino-acid N-acetyltransferase: argA (ABFI50_04760).
2) N-Acetyl-L-glutamate => N-Acetyl-L-glutamate 5-phosphate. ATP + N-Acetyl-L-glutamate <=> ADP + N-Acetyl-L-glutamate 5-phosphate (R02649, EC 2.7.2.8). Catalysed by acetylglutamate kinase: argB (ABFI50_08520).
3) N-Acetyl-L-glutamate 5-phosphate => N-Acetyl-L-glutamate 5-semialdehyde. N-Acetyl-L-glutamate 5-semialdehyde + Orthophosphate + NADP+ <=> N-Acetyl-L-glutamate 5-phosphate + NADPH + H+ (R03443, EC 1.2.1.38). Catalysed by N-acetyl-gamma-glutamyl-phosphate reductase: argC (ABFI50_08525).
4) N-Acetyl-L-glutamate 5-semialdehyde => N-Acetylornithine. Reaction R02283.
5) N-Acetylornithine => L-Ornithine. Reaction R00669 or R02282.

Reaction sequence 17 (genes listed for only part of it):
1) 3-Phospho-D-glycerate <=> 3-Phosphonooxypyruvate. Reaction R01513.
2) 3-Phosphonooxypyruvate <=> O-Phospho-L-serine. O-Phospho-L-serine + 2-Oxoglutarate <=> 3-Phosphonooxypyruvate + L-Glutamate (R04173, EC 2.6.1.52). Catalysed by phosphoserine aminotransferase: serC (ABFI50_16625).
3) O-Phospho-L-serine => L-Serine. O-Phospho-L-serine + H2O <=> L-Serine + Orthophosphate (R00582, EC 3.1.3.3). Catalysed by phosphoserine phosphatase: serB (ABFI50_12320).

Reaction sequence 18 (genes listed for only part of it):
1) D-Ribulose 5-phosphate + Formaldehyde <=> D-arabino-Hex-3-ulose 6-phosphate. Reaction R05338.
2) D-arabino-Hex-3-ulose 6-phosphate <=> D-Fructose 6-phosphate. Reaction R05339.
3) D-Fructose 6-phosphate <=> D-Fructose 1,6-bisphosphate. ATP + D-Fructose 6-phosphate <=> ADP + D-Fructose 1,6-bisphosphate (R00756, EC 2.7.1.11). Catalysed by 6-phosphofructokinase 1: pfkA (ABFI50_08675); 6-phosphofructokinase 2: pfkB (ABFI50_18105).
4) D-Fructose 1,6-bisphosphate <=> D-Glyceraldehyde 3-phosphate. D-Fructose 1,6-bisphosphate <=> Glycerone phosphate + D-Glyceraldehyde 3-phosphate (R01068, EC 4.1.2.13). Catalysed by fructose-bisphosphate aldolase, class II: fbaA (ABFI50_05145); fructose-bisphosphate aldolase, class I: fbaB (ABFI50_01750).

Further reactions:
- L-Methionine => S-Adenosyl-L-methionine. Orthophosphate + Diphosphate + S-Adenosyl-L-methionine <=> ATP + L-Methionine + H2O (R00177, EC 2.5.1.6). Catalysed by S-adenosylmethionine synthetase: metK (ABFI50_05305).
- S-Adenosyl-L-homocysteine => S-Ribosyl-L-homocysteine. S-Adenosyl-L-homocysteine + H2O <=> S-Ribosyl-L-homocysteine + Adenine (R00194, EC 3.2.2.9). Catalysed by adenosylhomocysteine nucleosidase: mtnN (ABFI50_13155).
- (R)-2-Methylmalate => 2-Methylmaleate. (R)-2-Methylmalate <=> 2-Methylmaleate + H2O (R03896, EC 4.2.1.35). Catalysed by 3-isopropylmalate/(R)-2-methylmalate dehydratase small subunit: leuD (ABFI50_12670).
- 2-Methylmaleate => D-erythro-3-Methylmalate. 2-Methylmaleate + H2O <=> D-erythro-3-Methylmalate (R03898, EC 4.2.1.35). Catalysed by 3-isopropylmalate/(R)-2-methylmalate dehydratase small subunit: leuD.
- D-erythro-3-Methylmalate => 2-Oxobutanoate. 2-Oxobutanoate + CO2 + NADH + H+ <=> D-erythro-3-Methylmalate + NAD+ (R00994, EC 1.1.1.85). Catalysed by 3-isopropylmalate dehydrogenase: leuB (ABFI50_12680).
- Prephenate => L-Arogenate. Oxaloacetate + L-Arogenate <=> L-Aspartate + Prephenate (R01731, EC 2.6.1.57). Catalysed by aromatic-amino-acid transaminase: tyrB.
- L-Arogenate => L-Phenylalanine. L-Arogenate <=> L-Phenylalanine + H2O + CO2 (R00691, EC 4.2.1.51). Catalysed by chorismate mutase / prephenate dehydratase: pheA.
- L-Serine => O-Acetyl-L-serine. L-Serine + Acetyl-CoA <=> O-Acetyl-L-serine + CoA (R00586, EC 2.3.1.30). Catalysed by serine O-acetyltransferase: cysE (ABFI50_09845).
- L-Serine + L-Homocysteine => L-Cystathionine. L-Serine + L-Homocysteine <=> L-Cystathionine + H2O (R01290, EC 4.2.1.22). Catalysed by cystathionine beta-synthase: ABFI50_18425.
- D-Ribose 5-phosphate => 5-Phospho-alpha-D-ribose 1-diphosphate. ATP + D-Ribose 5-phosphate <=> AMP + 5-Phospho-alpha-D-ribose 1-diphosphate (R01049, EC 2.7.6.1). Catalysed by ribose-phosphate pyrophosphokinase: prs (ABFI50_21665).
- L-Aspartate 4-semialdehyde => L-2,4-Diaminobutanoate. L-Glutamate + L-Aspartate 4-semialdehyde <=> 2-Oxoglutarate + L-2,4-Diaminobutanoate (R06977, EC 2.6.1.76). Catalysed by diaminobutyrate-2-oxoglutarate transaminase: ABFI50_01835.
- 3-Methyl-2-oxobutanoic acid => alpha-Isopropylmalate. alpha-Isopropylmalate + CoA <=> Acetyl-CoA + 3-Methyl-2-oxobutanoic acid + H2O (R01213, EC 2.3.3.13). Catalysed by 2-isopropylmalate synthase: leuA (ABFI50_04165), leuA (ABFI50_12685).
- alpha-Isopropylmalate => (2R,3S)-3-Isopropylmalate. (2R,3S)-3-Isopropylmalate <=> alpha-Isopropylmalate (R10170, EC 4.2.1.33). Catalysed by 3-isopropylmalate/(R)-2-methylmalate dehydratase small subunit: leuD.
- (2R,3S)-3-Isopropylmalate => 4-Methyl-2-oxopentanoate. (2R,3S)-3-Isopropylmalate + NAD+ <=> 4-Methyl-2-oxopentanoate + CO2 + NADH + H+ (R10052, EC 1.1.1.85). Catalysed by 3-isopropylmalate dehydrogenase: leuB.
- L-Aspartate <=> Oxaloacetate. L-Aspartate + 2-Oxoglutarate <=> Oxaloacetate + L-Glutamate (R00355, EC 2.6.1.1). Catalysed by aspartate aminotransferase: aspC.
- L-Aspartate => L-Asparagine. ATP + L-Aspartate + L-Glutamine + H2O <=> AMP + Diphosphate + L-Asparagine + L-Glutamate (R00578, EC 6.3.5.4). Catalysed by asparagine synthase (glutamine-hydrolysing): asnB (ABFI50_15365).
- L-Glutamate => L-Glutamine. ATP + L-Glutamate + Ammonia <=> ADP + Orthophosphate + L-Glutamine (R00253, EC 6.3.1.2). Catalysed by glutamine synthetase: glnA (ABFI50_08915).
- L-Glutamine => L-Glutamate. 2 L-Glutamate + NADP+ <=> L-Glutamine + 2-Oxoglutarate + NADPH + H+ (R00114, EC 1.4.1.13). Catalysed by glutamate synthase (NADPH) large chain: gltB (ABFI50_06700); glutamate synthase (NADPH) small chain: gltD (ABFI50_06705).
- L-Threonine <=> Glycine. L-Threonine <=> Glycine + Acetaldehyde (R00751, EC 4.1.2.48). Catalysed by threonine aldolase: ltaE (ABFI50_16410).
- Glycine <=> L-Serine. 5,10-Methylenetetrahydrofolate + Glycine + H2O <=> Tetrahydrofolate + L-Serine (R00945, EC 2.1.2.1). Catalysed by glycine hydroxymethyltransferase: glyA (ABFI50_03565).
- L-Serine => Pyruvate. L-Serine <=> Pyruvate + Ammonia (R00220, EC 4.3.1.19). Catalysed by threonine dehydratase: tdcB, ilvA.
- 2-Oxoglutarate <=> L-Glutamate. L-Alanine + 2-Oxoglutarate <=> Pyruvate + L-Glutamate (R00258, EC 2.6.1.2). Catalysed by alanine-synthesizing transaminase: alaA (ABFI50_02460).
- (S)-1-Pyrroline-5-carboxylate => L-Proline. L-Proline + NAD+ <=> (S)-1-Pyrroline-5-carboxylate + NADH + H+ (R01248, EC 1.5.1.2). Catalysed by pyrroline-5-carboxylate reductase: proC.
- O-Acetyl-L-serine => S-Sulfo-L-cysteine. O-Acetyl-L-serine + Thiosulfate <=> S-Sulfo-L-cysteine + Acetate (R03132, EC 2.5.1.144). Catalysed by S-sulfo-L-cysteine synthase (O-acetyl-L-serine-dependent): cysM (ABFI50_03035).
- L-Histidinol => L-Histidine. L-Histidinol + 2 NAD+ + H2O <=> L-Histidine + 2 NADH + 2 H+ (R01158, EC 1.1.1.23). Catalysed by histidinol dehydrogenase: hisD.
- L-Leucine <=> 4-Methyl-2-oxopentanoate. L-Leucine + 2-Oxoglutarate <=> 4-Methyl-2-oxopentanoate + L-Glutamate (R01090, EC 2.6.1.42). Catalysed by branched-chain amino acid aminotransferase: ilvE.

The pathway described above: Biosynthesis of amino acids - Enterobacter sp. HNDS-6
KEGG pathway enth01230
Class: Pathway map

Modules complete in this genome:
- Shikimate pathway, phosphoenolpyruvate + erythrose-4P => chorismate (M00022)
- Tryptophan biosynthesis, chorismate => tryptophan (M00023)
- Phenylalanine biosynthesis, chorismate => phenylpyruvate => phenylalanine (M00024)
- Tyrosine biosynthesis, chorismate => HPP => tyrosine (M00025)
- Histidine biosynthesis, PRPP => histidine (M00026)
- Citrate cycle, first carbon oxidation, oxaloacetate => 2-oxoglutarate (M00010)
- PRPP biosynthesis, ribose-5P => PRPP (M00005)
- Pentose phosphate pathway, non-oxidative phase, fructose-6P => ribose-5P (M00007)
- Proline biosynthesis, glutamate => proline (M00015)
- Lysine biosynthesis, succinyl-DAP pathway, aspartate => lysine (M00016)
- Threonine biosynthesis, aspartate => homoserine => threonine (M00018)
- Isoleucine biosynthesis, threonine => 2-oxobutanoate => isoleucine (M00570)
- Leucine biosynthesis, 2-oxoisovalerate => 2-oxoisocaproate (M00432)
- Arginine biosynthesis, ornithine => arginine (M00844)
